Beta-alanine metabolism in Bacillus cereus VD142
Subsystem of AGORA2 Bacillus cereus VD142, a genome-scale metabolic model of Bacillus cereus VD142, version 2.01. It holds 9 reactions and 24 genes.

1. 3-Hydroxyisobutyryl-Coenzyme A Hydrolase, EC 3.1.2.4
   3-hydroxypropanoyl-CoA(4-) + H2O → 3-hydroxypropionate + CoA + H+  (cytosol)
   Genes: IC3_RS07160 or WP_002085740.1

2. Aminobutyraldehyde Dehydrogenase, EC 1.2.1.-, 1.2.1.19, 1.2.1.3
   4-Aminobutanal + H2O + NAD+ → 4-Aminobutanoate + 2 H+ + NADH  (cytosol)
   Genes: (WP_002086880.1 or IC3_RS09835 or IC3_RS02495 or WP_002085816.1) or (IC3_RS11165 or WP_002085641.1 or IC3_RS07535 or WP_002014577.1)

3. 4-Aminobutyraldehyde:nad[c]+ oxidoreductase, EC 1.2.1.3
   4-Aminobutanal + H2O + NADP+ ⇌ 4-Aminobutanoate + 2 H+ + NADPH  (cytosol)
   Genes: IC3_RS09835 or WP_002086880.1 or WP_002085816.1 or IC3_RS02495

4. Aspartate 1-Decarboxylase, EC 4.1.1.11, 4.1.1.15
   L-aspartate + H+ → beta-alanine + CO2  (cytosol)
   Genes: 718224.3.1761.peg

5. B-alanine-pyruvate aminotransferase, EC 2.6.1.18
   beta-alanine + Pyruvate ⇌ L-alanine + 3-oxopropanoate  (cytosol)
   Genes: WP_002089651.1 or WP_002085856.1

6. N-(D-1-carboxyethyl)-beta-alanine:NAD+ oxidoreductase(beta-alanine-forming)
   beta-Alanopine + H2O + NAD+ ⇌ beta-alanine + H+ + NADH + Pyruvate  (cytosol)
   Genes: WP_002031690.1 or IC3_RS06690 or IC3_RS25385

7. N-Acetyl-beta-alanine amidohydrolase
   H2O + N-Acetyl-beta-alanine ⇌ Acetate + beta-alanine  (cytosol)
   Genes: IC3_RS12720 or WP_002088433.1 or WP_002086329.1 or IC3_RS04910

8. beta-Alanyl-CoA cmmonia-lyase
   beta-Alanyl-CoA ⇌ H+ + Ammonium + acryloyl-CoA(4-)  (cytosol)
   Genes: WP_002087735.1 or IC3_RS09810 or WP_002088974.1 or IC3_RS15435

9. Beta-Aminopropion Aldehyde:NAD+ Oxidoreductase
   beta-Aminopropion aldehyde + H2O + NAD+ → beta-alanine + 2 H+ + NADH  (cytosol)
   Genes: IC3_RS09835 or WP_002086880.1 or IC3_RS02495 or WP_002085816.1

Genes: IC3_RS07160, WP_002085740.1, WP_002086880.1, IC3_RS09835, IC3_RS02495, WP_002085816.1, IC3_RS11165, WP_002085641.1, IC3_RS07535, WP_002014577.1, WP_002089651.1, WP_002085856.1, 718224.3.1761.peg, WP_002087735.1, IC3_RS09810, WP_002088974.1, IC3_RS15435, WP_002031690.1, IC3_RS06690, IC3_RS25385, IC3_RS12720, WP_002088433.1, WP_002086329.1, IC3_RS04910